# De Novo Triacylglycerol Biosynthesis TG(20:0/20:3(8Z,11Z,14Z)/22:2(13Z,16Z)) (SMP0067502, PW068512)

Organism: Mus musculus
Category: Metabolite Pathway / Metabolic
Propagated by homology from SMP0033843

## Description
A triglyceride (TG, triacylglycerol, TAG, or triacylglyceride) is an ester derived from glycerol and three fatty acids. Triglycerides are the main constituents of body fat in humans and other animals, as well as vegetable fat. They are also present in the blood to enable the bidirectional transference of adipose fat and blood glucose from the liver, and are a major component of human skin oils (Wikipedia). De novo biosynthesis of triglycerides is also known as the phosphatidic acid pathway, and it is mainly associated with the liver and adipose tissue. All membrane-localized enzymes are coloured dark green in the image. First, dihydroxyacetone phosphate (or glycerone phosphate) from glycolysis is used by the cytosolic enzyme glycerol-3-phosphate dehydrogenase [NAD(+)] to synthesize sn-glycerol 3-phosphate. Second, the mitochondrial outer membrane enzyme glycerol-3-phosphate acyltransferase esterifies an acyl-group to the sn-1 position of sn-glycerol 3-phosphate to form 1-acyl-sn-glycerol 3-phosphate (lysophosphatidic acid or LPA). The next three steps are localized to the endoplasmic reticulum membrane. The enzyme 1-acyl-sn-glycerol-3-phosphate acyltransferase converts LPA into phosphatidic acid (1,2-diacyl-sn-glycerol 3-phosphate) by esterifying an acyl-group to the sn-2 position of the glycerol backbone. Next, magnesium-dependent phosphatidate phosphatase catalyzes the conversion of phosphatidic acid into diacylglycerol. Last, the enzyme diacylglycerol O-acyltransferase synthesizes triacylglycerol from diacylglycerol and a fatty acyl-CoA.

## Proteins
Diacylglycerol O-acyltransferase 1 (Dgat1, Q9Z2A7); Glycerol-3-phosphate acyltransferase 1, mitochondrial (Gpam, Q61586); Phosphatidate phosphatase LPIN1 (Lpin1, Q91ZP3); 1-acyl-sn-glycerol-3-phosphate acyltransferase beta (Agpat2, Q8K3K7); Glycerol-3-phosphate dehydrogenase [NAD(+)], cytoplasmic (Gpd1, P13707)

## Metabolites
Coenzyme A; DG(20:0/20:3(8Z,11Z,14Z)/0:0); Dihomo-gamma-Linolenoyl-CoA; Dihydroxyacetone phosphate; Docosadienoyl-CoA; Eicosanoyl-CoA; Glycerol 3-phosphate; Hydrogen Ion; LPA(20:0/0:0); NAD; NADH; PA(20:0/20:3(8Z,11Z,14Z)); Phosphate; TG(20:0/20:3(8Z,11Z,14Z)/22:2(13Z,16Z)); Water

## Reactions
1. NADH + Dihydroxyacetone phosphate + Hydrogen Ion => NAD + Glycerol 3-phosphate; enzyme: Glycerol-3-phosphate dehydrogenase [NAD(+)], cytoplasmic (Gpd1)
2. Eicosanoyl-CoA + Glycerol 3-phosphate => Coenzyme A + LPA(20:0/0:0); enzyme: Glycerol-3-phosphate acyltransferase 1, mitochondrial (Gpam)
3. Transport: LPA(20:0/0:0) [Mitochondrial Outer Membrane] => LPA(20:0/0:0) [Endoplasmic Reticulum Membrane]
4. LPA(20:0/0:0) + Dihomo-gamma-Linolenoyl-CoA => Coenzyme A + PA(20:0/20:3(8Z,11Z,14Z)); enzyme: 1-acyl-sn-glycerol-3-phosphate acyltransferase beta (Agpat2)
5. Water + PA(20:0/20:3(8Z,11Z,14Z)) => DG(20:0/20:3(8Z,11Z,14Z)/0:0) + Phosphate; enzyme: Phosphatidate phosphatase LPIN1 (Lpin1)
6. DG(20:0/20:3(8Z,11Z,14Z)/0:0) + Docosadienoyl-CoA => Coenzyme A + TG(20:0/20:3(8Z,11Z,14Z)/22:2(13Z,16Z)); enzyme: Diacylglycerol O-acyltransferase 1 (Dgat1)

## Linked pathways
Glycolysis via Dihydroxyacetone phosphate

## References
PMID 8944226, PMID 3027100, PMID 3755721, PMID 3015943, PMID 11792863, PMID 11138012, PMID 16141072